Pyruvate metabolism in Cyanothece sp. (strain PCC 8802)
Subsystem of Path2Models BMID000000141964, a genome-scale metabolic model of Cyanothece sp. (strain PCC 8802). It holds 38 reactions and 60 genes.
The model assigns no subsystems; reactions are grouped by the KEGG pathway of their KEGG reaction, so a group may be only a fragment of its pathway. Arrows are two-way because the pipeline did not curate directions.

reaction | equation | compartment | EC | gene rule | PMID
acetyl-CoA:phosphate acetyltransferase | CoA + acetyl phosphate(2-) <=> acetyl-CoA(4-) + phosphate | intracellular | 2.3.1.8 | Cyan8802_2640 or MetaCyc_GJC3_2663_MONOMER | -
acetyl-CoA:enzyme N6-(dihydrolipoyl)lysine S-acetyltransferase | dihydrolipoylprotein + acetyl-CoA(4-) <=> CoA + [Dihydrolipoyllysine-residue acetyltransferase] S-acetyldihydrolipoyllysine | intracellular | 2.3.1.12 | Cyan8802_1261 or Cyan8802_3213 or Cyan8802_3968 or Cyan8802_4191 | -
R03270 | H(+) + [Dihydrolipoyllysine-residue acetyltransferase] S-acetyldihydrolipoyllysine + Thiamine diphosphate <=> 2-Hydroxyethyl-ThPP + Enzyme N6-(lipoyl)lysine | intracellular | 1.2.4.1 | Cyan8802_3213 or Cyan8802_4191 or Cyan8802_1261 or Cyan8802_3968 | -
pyruvate:thiamin diphosphate acetaldehydetransferase (decarboxylating) | H(+) + H(+) + pyruvate + Thiamine diphosphate <=> CO(2) + 2-Hydroxyethyl-ThPP | intracellular | 1.2.4.1, 2.2.1.6, 4.1.1.1 | Cyan8802_3213 or Cyan8802_4191 or Cyan8802_0929 or Cyan8802_3652 or Cyan8802_4208 or Cyan8802_1261 or Cyan8802_3968 or MetaCyc_GJC3_4240_MONOMER | -
ATP:oxaloacetate carboxy-lyase (transphosphorylating;phosphoenolpyruvate-forming) | CO(2) + ADP + phosphoenolpyruvate <=> ATP + oxaloacetate | intracellular | 4.1.1.49 | Cyan8802_4079 or Cyan8802_2647 or MetaCyc_GJC3_4128_MONOMER | -
(S)-malate:NAD+ oxidoreductase | H(+) + NADH(2-) + oxaloacetate <=> NAD(+) + (S)-malate | intracellular | 1.1.1.299, 1.1.1.37, 1.1.1.38 | Cyan8802_0539 | -
(S)-malate hydro-lyase (fumarate-forming) | H2O + fumarate(2-) <=> (S)-malate | intracellular | 4.2.1.2 | Cyan8802_2918 or MetaCyc_GJC3_2943_MONOMER | -
(S)-malate:NAD+ oxidoreductase (decarboxylating) | NAD(+) + (S)-malate <=> NADH(2-) + CO(2) + pyruvate | intracellular | 1.1.1.38, 1.1.1.39, 1.1.1.40, 4.1.1.3 | Cyan8802_3203 or Cyan8802_0461 or MetaCyc_GJC3_542_MONOMER or MetaCyc_GJC3_3235_MONOMER | -
phosphate:oxaloacetate carboxy-lyase (adding phosphate;phosphoenolpyruvate-forming) | H(+) + oxaloacetate + phosphate <=> CO(2) + H2O + phosphoenolpyruvate | intracellular | 4.1.1.31 | Cyan8802_2647 or Cyan8802_4079 | -
(S)-Malate:NADP+ oxidoreductase(oxaloacetate-decarboxylating) | CO(2) + pyruvate + NADPH <=> NADP(+) + (S)-malate | intracellular | 1.1.1.38, 1.1.1.39, 1.1.1.40, 4.1.1.3 | Cyan8802_0461 or MetaCyc_GJC3_542_MONOMER or MetaCyc_GJC3_464_MONOMER | -
(S)-malate:NADP+ oxidoreductase | H(+) + oxaloacetate + NADPH <=> NADP(+) + (S)-malate | intracellular | 1.1.1.299, 1.1.1.82 | Cyan8802_0539 or MetaCyc_GJC3_542_MONOMER | -
Acetaldehyde:NADP+ oxidoreductase | H2O + NADP(+) + acetaldehyde <=> 2 H(+) + acetate + NADPH | intracellular | 1.2.1.3, 1.2.1.4, 1.2.1.5 | Cyan8802_0334 or Cyan8802_1556 | -
Acetaldehyde:NAD+ oxidoreductase | H2O + acetaldehyde + NAD(+) <=> 2 H(+) + NADH(2-) + acetate | intracellular | 1.17.1.4, 1.2.1.18, 1.2.1.19, 1.2.1.21, 1.2.1.22, 1.2.1.24, 1.2.1.28, 1.2.1.3, 1.2.1.31, 1.2.1.32, 1.2.1.36, 1.2.1.39, 1.2.1.41, 1.2.1.46, 1.2.1.47, 1.2.1.48, 1.2.1.5, 1.2.1.69, 1.2.1.8, 1.5.1.12 | Cyan8802_0334 or Cyan8802_1556 or MetaCyc_GJC3_335_MONOMER or MetaCyc_GJC3_4258_MONOMER | -
ATP:acetate phosphotransferase | acetyl phosphate(2-) + ADP <=> acetate + ATP | intracellular | 2.7.2.1, 2.7.2.15 | Cyan8802_3937 or MetaCyc_GJC3_3984_MONOMER | -
ATP:acetate adenylyltransferase | H(+) + acetate + ATP <=> diphosphate(3-) + acetyl AMP | intracellular | 6.2.1.1 | Cyan8802_2604 | -
acetyl adenylate:CoA acetyltransferase | H(+) + AMP + acetyl-CoA(4-) <=> CoA + acetyl AMP | intracellular | 6.2.1.1 | Cyan8802_2604 | -
diphosphate:acetate phosphotransferase | acetyl phosphate(2-) + phosphate <=> diphosphate(3-) + acetate | intracellular | 2.7.2.12 | Cyan8802_3937 | -
Acetyl phosphate phosphohydrolase | H2O + acetyl phosphate(2-) <=> H(+) + acetate + phosphate | intracellular | 3.6.1.7 | Cyan8802_3149 | -
Acetate:CoA ligase (ADP-forming) | CoA + acetate + ATP <=> acetyl-CoA(4-) + ADP + phosphate | intracellular | 6.2.1.13 | Cyan8802_2604 or MetaCyc_GJC3_2627_MONOMER | -
acetyl-CoA:3-methyl-2-oxobutanoate C-acetyltransferase (thioester-hydrolysing, carboxymethyl-forming) | H2O + acetyl-CoA(4-) + 3-methyl-2-oxobutanoate <=> H(+) + CoA + (2S)-2-isopropylmalate(2-) | intracellular | 2.3.3.13, 4.1.3.12 | Cyan8802_0462 or Cyan8802_0860 or MetaCyc_GJC3_865_MONOMER | -
acetyl-CoA:2-oxoglutarate C-acetyltransferase (thioester-hydrolysing, carboxymethyl forming) | H2O + 2-oxoglutarate + acetyl-CoA(4-) <=> H(+) + (2R)-homocitrate + CoA | intracellular | 2.3.3.14, 4.1.3.21 | Cyan8802_1804 | -
Acetyl-CoA:carbon-dioxide ligase (ADP-forming) | H(+) + malonyl-CoA(5-) + ADP + phosphate <=> acetyl-CoA(4-) + ATP + bicarbonate | intracellular | 6.4.1.2 | Cyan8802_0197 or Cyan8802_0565 or Cyan8802_0937 or Cyan8802_1455 | -
Acetyl-CoA:formate C-acetyltransferase | CoA + pyruvate <=> acetyl-CoA(4-) + formate | intracellular | 1.97.1.4, 2.3.1.54 | Cyan8802_1261 or Cyan8802_3213 or Cyan8802_3968 or Cyan8802_4191 | -
pyruvate:ferredoxin 2-oxidoreductase (CoA-acetylating) | H(+) + CO(2) + reduced ferredoxin + acetyl-CoA(4-) <=> CoA + oxidized ferredoxin + pyruvate | intracellular | 1.2.7.-, 1.2.7.1 | Cyan8802_1261 or Cyan8802_3213 or Cyan8802_3968 or Cyan8802_4191 or Cyan8802_3966 or MetaCyc_GJC3_4013_MONOMER | -
ATP:pyruvate 2-O-phosphotransferase | pyruvate + ATP <=> H(+) + ADP + phosphoenolpyruvate | intracellular | 2.7.1.40 | Cyan8802_2305 or Cyan8802_3524 or Cyan8802_2250 or Cyan8802_0623 or Cyan8802_2864 or Cyan8802_3993 or MetaCyc_GJC3_3561_MONOMER or MetaCyc_GJC3_2322_MONOMER | -
ATP:pyruvate,water phosphotransferase | H2O + pyruvate + ATP <=> 2 H(+) + AMP + phosphoenolpyruvate + phosphate | intracellular | 2.7.9.2 | Cyan8802_0623 or Cyan8802_2864 or Cyan8802_3993 or Cyan8802_2305 or Cyan8802_3524 or MetaCyc_GJC3_2888_MONOMER | -
NTP:pyruvate O2-phosphotransferase | pyruvate + ribonucleoside triphosphate <=> ribonucleoside diphosphate + phosphoenolpyruvate | intracellular | 2.7.1.40 | Cyan8802_2305 or Cyan8802_3524 or Cyan8802_0623 or Cyan8802_2864 or Cyan8802_3993 | -
GTP:oxaloacetate carboxy-lyase (adding GTP;phosphoenolpyruvate-forming) | H(+) + oxaloacetate + GTP <=> CO(2) + GDP(2-) + phosphoenolpyruvate | intracellular | 4.1.1.32 | Cyan8802_2647 or Cyan8802_4079 | -
ITP:oxaloacetate carboxy-lyase (adding ITP; phosphoenolpyruvate-forming) | H(+) + CO(2) + phosphoenolpyruvate + IDP <=> ITP(3-) + oxaloacetate | intracellular | 4.1.1.32, 4.1.1.49 | Cyan8802_2647 or Cyan8802_4079 | -
ATP:pyruvate,phosphate phosphotransferase | pyruvate + ATP + phosphate <=> H(+) + diphosphate(3-) + AMP + phosphoenolpyruvate | intracellular | 2.7.9.1 | MetaCyc_GJC3_626_MONOMER | -
(R)-Lactate:NAD+ oxidoreductase | H(+) + NADH(2-) + pyruvate <=> (R)-lactate + NAD(+) | intracellular | 1.1.1.28 | Cyan8802_2306 or MetaCyc_GJC3_2323_MONOMER | -
(R)-S-Lactoylglutathione hydrolase | H(+) + (R)-lactate + glutathione <=> (R)-S-lactoylglutathionate(1-) + H2O | intracellular | 3.1.2.6 | Cyan8802_1589 or Cyan8802_3665 or MetaCyc_GJC3_1598_MONOMER or MetaCyc_GJC3_3704_MONOMER | -
(R)-S-Lactoylglutathione methylglyoxal-lyase (isomerizing) | methylglyoxal + glutathione <=> (R)-S-lactoylglutathionate(1-) | intracellular | 4.4.1.5 | Cyan8802_3896 or MetaCyc_GJC3_3943_MONOMER | -
(R)-Lactaldehyde:NAD+ 2-oxidoreductase | H2O + NAD(+) + (R)-lactaldehyde <=> 2 H(+) + NADH(2-) + (R)-lactate | intracellular | 1.2.1.21, 1.2.1.23 | - | -
enzyme N6-(dihydrolipoyl)lysine:NAD+ oxidoreductase | H(+) + NADH(2-) + Enzyme N6-(lipoyl)lysine <=> dihydrolipoylprotein + NAD(+) | intracellular | 1.8.1.4 | Cyan8802_3968 or Cyan8802_1261 or Cyan8802_3213 or Cyan8802_4191 | -
(S)-Lactate:NAD+ oxidoreductase | H(+) + NADH(2-) + pyruvate <=> (S)-lactate + NAD(+) | intracellular | 1.1.1.27 | MetaCyc_GJC3_542_MONOMER | -
acetaldehyde:NAD+ oxidoreductase (CoA-acetylating) | H(+) + NADH(2-) + acetyl-CoA(4-) <=> CoA + acetaldehyde + NAD(+) | intracellular | 1.2.1.10 | MetaCyc_GJC3_335_MONOMER or MetaCyc_GJC3_4258_MONOMER | -
Succinate:ubiquinone oxidoreductase | succinate(2-) + Ubiquinone <=> Ubiquinol + fumarate(2-) | intracellular | 1.3.5.1 | Cyan8802_0404 or Cyan8802_1882 | -

Genes: Cyan8802_0334, Cyan8802_1556, MetaCyc_GJC3_335_MONOMER, MetaCyc_GJC3_4258_MONOMER, Cyan8802_3213, Cyan8802_4191, Cyan8802_0929, Cyan8802_3652, Cyan8802_4208, Cyan8802_1261, Cyan8802_3968, MetaCyc_GJC3_4240_MONOMER, Cyan8802_2305, Cyan8802_3524, Cyan8802_2250, Cyan8802_0623, Cyan8802_2864, Cyan8802_3993, MetaCyc_GJC3_3561_MONOMER, MetaCyc_GJC3_2322_MONOMER, Cyan8802_4079, Cyan8802_2647, MetaCyc_GJC3_4128_MONOMER, Cyan8802_2918, MetaCyc_GJC3_2943_MONOMER, Cyan8802_0539, Cyan8802_0462, Cyan8802_0860, MetaCyc_GJC3_865_MONOMER, Cyan8802_1804, Cyan8802_2640, MetaCyc_GJC3_2663_MONOMER, Cyan8802_3937, MetaCyc_GJC3_3984_MONOMER, MetaCyc_GJC3_2888_MONOMER, Cyan8802_3896, MetaCyc_GJC3_3943_MONOMER, Cyan8802_2306, MetaCyc_GJC3_2323_MONOMER, Cyan8802_1589, Cyan8802_3665, MetaCyc_GJC3_1598_MONOMER, MetaCyc_GJC3_3704_MONOMER, Cyan8802_3203, Cyan8802_0461, MetaCyc_GJC3_542_MONOMER, MetaCyc_GJC3_3235_MONOMER, MetaCyc_GJC3_464_MONOMER, Cyan8802_2604, Cyan8802_0197, Cyan8802_0565, Cyan8802_0937, Cyan8802_1455, Cyan8802_3149, Cyan8802_3966, MetaCyc_GJC3_4013_MONOMER, MetaCyc_GJC3_2627_MONOMER, Cyan8802_0404, Cyan8802_1882, MetaCyc_GJC3_626_MONOMER